Porphyrin and chlorophyll metabolism in Pseudomonas putida S16
Subsystem of Path2Models BMID000000140458, a genome-scale metabolic model of Pseudomonas putida S16. It holds 56 reactions and 72 genes.
The model assigns no subsystems; reactions are grouped by the KEGG pathway of their KEGG reaction, so a group may be only a fragment of its pathway. Arrows are two-way because the pipeline did not curate directions.

reaction | equation | compartment | EC | gene rule | PMID
MNXR55622_i: protoheme IX farnesyltransferase | H2O + heme b + Farnesyl diphosphate ⇌ diphosphate(3-) + ferroheme o | intracellular | 2.5.1.- | PPS_0074 or PPS_0868 or MetaCyc_GH0R_74_MONOMER or MetaCyc_GH0R_858_MONOMER | -
MNXR2936_i: R07412 | ferroheme o ⇌ heme a | intracellular | - | PPS_0073 | -
MNXR48752_i: L-glutamate:tRNA(Glu) ligase (AMP-forming) | ATP + L-glutamate + tRNA(Glu) ⇌ diphosphate(3-) + AMP + L-glutamyl-tRNA(Glu) | intracellular | 6.1.1.17, 6.1.1.24 | PPS_1565 or MetaCyc_GH0R_1551_MONOMER | -
MNXR48203_i: L-glutamate-semialdehyde: NADP+ oxidoreductase(L-glutamyl-tRNA(Glu)-forming) | H(+) + NADPH + L-glutamyl-tRNA(Glu) ⇌ (S)-4-amino-5-oxopentanoic acid zwitterion + NADP(+) + tRNA(Glu) | intracellular | 1.2.1.70 | PPS_0789 or MetaCyc_GH0R_779_MONOMER | -
MNXR2422_i: (S)-4-Amino-5-oxopentanoate 4,5-aminomutase | 5-aminolevulinate ⇌ (S)-4-amino-5-oxopentanoic acid zwitterion | intracellular | 5.4.3.8 | PPS_4627 or MetaCyc_GH0R_4569_MONOMER | -
MNXR55165_i: R05812 | H(+) + cobalt-precorrin-6A + NADPH ⇌ NADP(+) + cobalt-dihydro-precorrin 6 | intracellular | 1.3.1.54 | PPS_4676 | -
MNXR32809_i: precorrin-6Y:NADP+ oxidoreductase | H(+) + H(+) + precorrin-6A + NADPH ⇌ NADP(+) + precorrin-6B | intracellular | 1.3.1.54 | PPS_4676 | -
MNXR38021_i: chlorophyllide-a:NADP+ oxidoreductase | H(+) + NADPH + divinyl protochlorophyllide a ⇌ NADP(+) + monovinyl protochlorophyllide a | intracellular | 1.3.1.33, 1.3.1.75 | - | -
MNXR38018_i: Chlorophyllide-a:NADP+ 7,8-oxidoreductase | H(+) + NADPH + monovinyl protochlorophyllide a ⇌ NADP(+) + chlorophyllide a | intracellular | 1.3.1.33 | - | -
MNXR37660_i: magnesium-protoporphyrin-IX 13-monomethyl ester,NADPH:oxygen oxidoreductase (hydroxylating) | 2 H2O + NADP(+) + 131-oxo-magnesium-protoporphyrin IX 13-monomethyl ester ⇌ H(+) + dioxygen + NADPH + 131-hydroxy-magnesium-protoporphyrin IX 13-monomethyl ester | intracellular | 1.14.13.81 | - | -
MNXR51738_i: magnesium-protoporphyrin-IX 13-monomethyl ester,NADPH:oxygen oxidoreductase (hydroxylating) | H2O + NADP(+) + 131-hydroxy-magnesium-protoporphyrin IX 13-monomethyl ester ⇌ H(+) + dioxygen + NADPH + magnesium-protoporphyrin IX 13-monomethyl ester | intracellular | 1.14.13.81 | - | -
MNXR51131_i: S-adenosyl-L-methionine:magnesium-protoporphyrin-IX O-methyltransferase | S-adenosyl-L-homocysteine + magnesium-protoporphyrin IX 13-monomethyl ester ⇌ S-adenosyl-L-methionine + Mg-protoporphyrin | intracellular | 2.1.1.11 | - | -
MNXR1273_i: coproporphyrinogen-III:S-adenosyl-L-methionine oxidoreductase(decarboxylating) | 2 CO(2) + 2 5'-deoxyadenosine + protoporphyrinogen(2-) + 2 L-methionine zwitterion ⇌ 2 S-adenosyl-L-methionine + coproporphyrinogen III(4-) | intracellular | 1.3.99.22 | PPS_1969 or PPS_3654 or PPS_4946 or PPS_0036 or MetaCyc_GH0R_36_MONOMER or MetaCyc_GH0R_1947_MONOMER or MetaCyc_GH0R_3608_MONOMER or MetaCyc_GH0R_4884_MONOMER | -
MNXR32574_i: S-adenosyl-L-methionine:uroporphyrin-III C-methyltransferase | H(+) + 2 S-adenosyl-L-homocysteine + dihydrosirohydrochlorin ⇌ 2 S-adenosyl-L-methionine + uroporphyrinogen III(8-) | intracellular | 2.1.1.107 | PPS_0162 or PPS_1654 or PPS_3409 | -
MNXR59918_i: S-adenosyl-L-methionine:cobalt-factor-II C20-methyltransferase | H(+) + S-adenosyl-L-homocysteine + cobalt-factor III ⇌ S-adenosyl-L-methionine + cobalt-sirohydrochlorin | intracellular | 2.1.1.151 | PPS_4671 | -
MNXR30917_i: R05809 | S-adenosyl-L-homocysteine + cobalt-precorrin 4 ⇌ S-adenosyl-L-methionine + cobalt-precorrin 3 | intracellular | 2.1.1.131 | PPS_4670 | -
MNXR30918_i: cobalt-precorrin-4 methyltransferase | H(+) + S-adenosyl-L-homocysteine + cobalt-precorrin 5 ⇌ S-adenosyl-L-methionine + cobalt-precorrin 4 | intracellular | 2.1.1.133 | PPS_2883 | -
MNXR32098_i: S-adenosyl-L-methionine:precorrin-4 C20-methyltransferase | H(+) + precorrin-3A(7-) + S-adenosyl-L-homocysteine ⇌ S-adenosyl-L-methionine + dihydrosirohydrochlorin | intracellular | 2.1.1.130 | PPS_4671 | -
MNXR4114_i: S-adenosyl-L-methionine:precorrin-3B C17-methyltransferase | 2 H(+) + precorrin-4(8-) + S-adenosyl-L-homocysteine ⇌ precorrin-3B(7-) + S-adenosyl-L-methionine | intracellular | 2.1.1.131 | PPS_4670 | -
MNXR4113_i: S-adenosyl-L-methionine:precorrin-4 C11 methyltransferase | H(+) + precorrin-5(8-) + S-adenosyl-L-homocysteine ⇌ precorrin-4(8-) + S-adenosyl-L-methionine | intracellular | 2.1.1.133 | PPS_2883 or MetaCyc_GH0R_2843_MONOMER | -
MNXR4564_i: R05219 | 2 H(+) + precorrin-6A + S-adenosyl-L-homocysteine + acetate ⇌ precorrin-5(8-) + S-adenosyl-L-methionine + H2O | intracellular | 2.1.1.152 | PPS_3233 | -
MNXR32100_i: S-Adenosyl-L-methionine:1-precorrin-6Y C5,15-methyltransferase (C-12-decarboxylating) | 2 H(+) + CO(2) + precorrin-8X(7-) + 2 S-adenosyl-L-homocysteine ⇌ 2 S-adenosyl-L-methionine + precorrin-6B | intracellular | 2.1.1.132 | PPS_4674 or MetaCyc_GH0R_4616_MONOMER | -
MNXR60511_i: S-adenosyl-L-methionine:cobalt-precorrin-5B (C1)-methyltransferase | 2 H(+) + S-adenosyl-L-homocysteine + cobalt-precorrin-6A ⇌ S-adenosyl-L-methionine + Cobalt-precorrin 5B | intracellular | 2.1.1.195 | PPS_4675 | -
MNXR60510_i: cobalt-precorrin 5A acylhydrolase | H(+) + acetaldehyde + Cobalt-precorrin 5B ⇌ 2 H(+) + H2O + cobalt-precorrin 5 | intracellular | 3.7.1.12 | PPS_2882 or PPS_4670 | -
MNXR8364_i: precorrin-3A,NADH:oxygen oxidoreductase (20-hydroxylating) | H(+) + NADH(2-) + precorrin-3A(7-) + dioxygen ⇌ precorrin-3B(7-) + H2O + NAD(+) | intracellular | 1.14.13.83 | PPS_4673 | -
MNXR32398_i: S-Adenosyl-L-methionine:uroporphyrin-III C-methyltransferase | H(+) + NADH(2-) + sirohydrochlorin ⇌ NAD(+) + dihydrosirohydrochlorin | intracellular | 1.3.1.76, 2.1.1.107 | PPS_3409 | -
MNXR5288_i: Uroporphyrinogen-III carboxy-lyase | 4 H(+) + uroporphyrinogen III(8-) ⇌ 4 CO(2) + coproporphyrinogen III(4-) | intracellular | 4.1.1.37 | PPS_4919 or MetaCyc_GH0R_4857_MONOMER | -
MNXR1272_i: Coproporphyrinogen:oxygen oxidoreductase(decarboxylating) | 2 H(+) + dioxygen + coproporphyrinogen III(4-) ⇌ 2 CO(2) + 2 H2O + protoporphyrinogen(2-) | intracellular | 1.3.3.3 | PPS_0036 or PPS_1969 or PPS_3654 or PPS_4946 or MetaCyc_GH0R_36_MONOMER or MetaCyc_GH0R_1947_MONOMER or MetaCyc_GH0R_3608_MONOMER or MetaCyc_GH0R_4884_MONOMER | -
MNXR5289_i: Uroporphyrinogen I carboxy-lyase | 4 H(+) + uroporphyrinogen I ⇌ 4 CO(2) + coproporphyrinogen I | intracellular | 4.1.1.37 | PPS_4919 | -
MNXR5061_i: L-threonine-O-3-phosphate carboxy-lyase | H(+) + O-phosphonato-L-threonine(2-) ⇌ CO(2) + (R)-1-ammoniopropan-2-yl phosphate(1-) | intracellular | 4.1.1.81 | MetaCyc_GH0R_1313_MONOMER | -
MNXR469_i: adenosylcobyric acid:(R)-1-aminopropan-2-yl phosphate ligase | H(+) + ADP + adenosylcobinamide phosphate(1-) + phosphate ⇌ (R)-1-ammoniopropan-2-yl phosphate(1-) + ATP + adenosylcobyrate | intracellular | 6.3.1.10 | PPS_1326 or PPS_1327 | -
MNXR36170_i: R05225 | 4 H(+) + 4 ADP + adenosylcobyrate + 4 L-glutamate + 4 phosphate ⇌ adenosylcob(III)yrinate a,c-diamide + 4 H2O + 4 ATP + 4 L-glutamine zwitterion | intracellular | 6.3.5.10 | PPS_1328 or MetaCyc_GH0R_1314_MONOMER | -
MNXR55175_i: ATP:cob(I)yrinic acid-a,c-diamide Cobeta-adenosyltransferase | H(+) + ATP + Cob(I)yrinate a,c diamide ⇌ adenosylcob(III)yrinate a,c-diamide + triphosphate(4-) | intracellular | 2.5.1.17 | PPS_1323 or PPS_4344 | -
MNXR1053_i: ATP:cobinamide Cobeta-adenosyltransferase | H(+) + cob(I)inamide + ATP ⇌ triphosphate(4-) + adenosylcobinamide | intracellular | 2.5.1.17 | PPS_1323 or PPS_4344 or MetaCyc_GH0R_1309_MONOMER or MetaCyc_GH0R_4288_MONOMER | -
MNXR495_i: R05221 | H(+) + ADP + adenosylcobinamide phosphate(1-) ⇌ ATP + adenosylcobinamide | intracellular | 2.7.1.156 | PPS_1329 | -
MNXR60183_i: R06558 | H(+) + GTP + adenosylcobinamide ⇌ H(+) + GDP(2-) + adenosylcobinamide phosphate(1-) | intracellular | 2.7.1.156 | PPS_1329 | -
MNXR356_i: R05222 | H(+) + GTP + adenosylcobinamide phosphate(1-) ⇌ diphosphate(3-) + adenosylcobinamide-GDP | intracellular | 2.7.7.62 | PPS_1329 or MetaCyc_GH0R_1315_MONOMER | -
MNXR496_i: R05223 | H(+) + GMP(3-) + adenosylcobalamin ⇌ adenosylcobinamide-GDP + alpha-ribazole | intracellular | 2.7.8.26 | PPS_1332 or MetaCyc_GH0R_1318_MONOMER | -
MNXR4671_i: R04594 | alpha-ribazole + phosphate ⇌ alpha-ribazole 5'-phosphate(2-) + H2O | intracellular | 3.1.3.73 | PPS_1331 or MetaCyc_GH0R_1317_MONOMER | -
MNXR3837_i: Nicotinate-nucleotide:dimethylbenzimidazole phospho-D-ribosyltransferase | H(+) + alpha-ribazole 5'-phosphate(2-) + nicotinate ⇌ 5,6-dimethylbenzimidazole + nicotinate beta-D-ribonucleotide | intracellular | 2.4.2.21 | PPS_1330 or MetaCyc_GH0R_1316_MONOMER | -
MNXR468_i: adenosylcobyric acid:(R)-1-aminopropan-2-ol ligase (ADP-forming) | H(+) + adenosylcobinamide + ADP + phosphate ⇌ (2R)-2-hydroxypropylammonium + ATP + adenosylcobyrate | intracellular | 6.3.1.10 | PPS_1326 or PPS_1327 | -
MNXR494_i: adenosylcobinamide amidohydrolase | H2O + adenosylcobinamide ⇌ (2R)-2-hydroxypropylammonium + adenosylcobyrate | intracellular | 3.5.1.90 | PPS_1326 or PPS_1327 | -
MNXR39725_i: ATP:cob(I)alamin Co-beta-adenosyltransferase | H(+) + ATP + cob(I)alamin ⇌ triphosphate(4-) + adenosylcobalamin | intracellular | 2.5.1.17 | MetaCyc_GH0R_4288_MONOMER | -
MNXR36169_i: R05224 | 2 H2O + 2 ATP + 2 L-glutamine zwitterion + hydrogenobyrinate ⇌ 2 H(+) + 2 ADP + 2 L-glutamate + 2 phosphate + hydrogenobyrinate a,c-diamide | intracellular | 6.3.5.9 | PPS_1324 or MetaCyc_GH0R_2_MONOMER or MetaCyc_GH0R_1310_MONOMER or MetaCyc_GH0R_1978_MONOMER or MetaCyc_GH0R_2345_MONOMER or MetaCyc_GH0R_3696_MONOMER or MetaCyc_GH0R_4853_MONOMER | -
MNXR36227_i: cobyrinate:L-glutamine amido-ligase (ADP-forming) | 2 H(+) + 2 ADP + 2 L-glutamate + 2 phosphate + cob(II)yrinic acid a,c diamide(4-) ⇌ cob(II)yrinate(6-) + 2 H2O + 2 ATP + 2 L-glutamine zwitterion | intracellular | 6.3.5.11 | PPS_1324 | -
MNXR55166_i: R05814 | cob(II)yrinate(6-) ⇌ cobalt-precorrin-8X | intracellular | 5.4.1.2 | PPS_4672 | -
MNXR55153_i: hydrogenobyrinic-acid-a,c-diamide:cobalt cobalt-ligase (ADP-forming) | H2O + ATP + Co(2+) + hydrogenobyrinate a,c-diamide ⇌ 3 H(+) + ADP + phosphate + cob(II)yrinic acid a,c diamide(4-) | intracellular | 6.6.1.2 | PPS_2576 or MetaCyc_GH0R_2542_MONOMER | -
MNXR56673_i: protoporphyrinogen-IX:oxygen oxidoreductase | 3 hydrogen peroxide + Protoporphyrin ⇌ protoporphyrinogen(2-) + 3 dioxygen | intracellular | 1.3.3.4 | - | -
MNXR37661_i: magnesium-protoporphyrin-IX 13-monomethyl ester,NADPH:oxygen oxidoreductase (hydroxylating) | 2 H2O + NADP(+) + divinyl protochlorophyllide a ⇌ H(+) + dioxygen + NADPH + 131-oxo-magnesium-protoporphyrin IX 13-monomethyl ester | intracellular | 1.14.13.81 | - | -
MNXR5287_i: Hydroxymethylbilane hydro-lyase(cyclizing) | H2O + uroporphyrinogen III(8-) ⇌ preuroporphyrinogen(8-) | intracellular | 4.2.1.75 | PPS_0161 | -
MNXR2980_i: porphobilinogen:(4-[2-carboxyethyl]-3-[carboxymethyl]pyrrol-2-yl)methyltransferase (hydrolysing) | H2O + 4 porphobilinogen(1-) ⇌ 4 NH4(+) + preuroporphyrinogen(8-) | intracellular | 2.5.1.61, 4.2.1.24, 4.3.1.8 | PPS_0160 | -
MNXR55730_i: Magnesium-protoporphyrin IX chelatase | H2O + ATP + Mg(2+) + Protoporphyrin ⇌ 3 H(+) + ADP + phosphate + Mg-protoporphyrin | intracellular | 6.6.1.1 | PPS_2577 or MetaCyc_GH0R_2543_MONOMER | -
MNXR55401_i: protoheme ferro-lyase (protoporphyrin-forming) | 2 H(+) + heme b ⇌ Fe(2+) + Protoporphyrin | intracellular | 4.99.1.1 | PPS_0801 or MetaCyc_GH0R_791_MONOMER | -
MNXR55914_i: S-Adenosyl-L-methionine:uroporphyrin-III C-methyltransferase | H(+) + 2 H(+) + siroheme ⇌ Fe(2+) + sirohydrochlorin | intracellular | 4.99.1.4 | PPS_3409 or MetaCyc_GH0R_3367_MONOMER | -
MNXR4380_i: 5-aminolevulinate hydro-lyase (adding 5-aminolevulinate and cyclizing; porphobilinogen-forming) | H(+) + 2 H2O + porphobilinogen(1-) ⇌ 2 5-aminolevulinate | intracellular | 4.2.1.24 | PPS_2998 or MetaCyc_GH0R_2958_MONOMER | -
MNXR32101_i: Precorrin 8X 11,12-methylmutase | H(+) + precorrin-8X(7-) ⇌ hydrogenobyrinate | intracellular | 5.4.1.2 | PPS_4672 or MetaCyc_GH0R_4614_MONOMER | -

Genes: PPS_1969, PPS_3654, PPS_4946, PPS_0036, MetaCyc_GH0R_36_MONOMER, MetaCyc_GH0R_1947_MONOMER, MetaCyc_GH0R_3608_MONOMER, MetaCyc_GH0R_4884_MONOMER, PPS_0074, PPS_0868, MetaCyc_GH0R_74_MONOMER, MetaCyc_GH0R_858_MONOMER, PPS_0801, MetaCyc_GH0R_791_MONOMER, PPS_2577, MetaCyc_GH0R_2543_MONOMER, PPS_4919, MetaCyc_GH0R_4857_MONOMER, PPS_0161, PPS_0162, PPS_1654, PPS_3409, PPS_0160, PPS_2998, MetaCyc_GH0R_2958_MONOMER, PPS_4627, MetaCyc_GH0R_4569_MONOMER, PPS_0789, MetaCyc_GH0R_779_MONOMER, PPS_1565, MetaCyc_GH0R_1551_MONOMER, MetaCyc_GH0R_3367_MONOMER, PPS_4671, PPS_4670, PPS_2883, PPS_4676, PPS_4673, MetaCyc_GH0R_2843_MONOMER, PPS_3233, PPS_4672, MetaCyc_GH0R_4614_MONOMER, PPS_1324, MetaCyc_GH0R_2_MONOMER, MetaCyc_GH0R_1310_MONOMER, MetaCyc_GH0R_1978_MONOMER, MetaCyc_GH0R_2345_MONOMER, MetaCyc_GH0R_3696_MONOMER, MetaCyc_GH0R_4853_MONOMER, PPS_2576, MetaCyc_GH0R_2542_MONOMER, PPS_1323, PPS_4344, PPS_1328, MetaCyc_GH0R_1314_MONOMER, MetaCyc_GH0R_1309_MONOMER, MetaCyc_GH0R_4288_MONOMER, PPS_1329, MetaCyc_GH0R_1315_MONOMER, PPS_1332, MetaCyc_GH0R_1318_MONOMER, PPS_1331, MetaCyc_GH0R_1317_MONOMER, PPS_1330, MetaCyc_GH0R_1316_MONOMER, PPS_0073, PPS_1326, PPS_1327, PPS_4674, MetaCyc_GH0R_4616_MONOMER, PPS_2882, PPS_4675, MetaCyc_GH0R_1313_MONOMER